Organism: Bos taurus
Category: Metabolic

Description
A triglyceride (TG, triacylglycerol, TAG, or triacylglyceride) is an ester derived from glycerol and three fatty acids. Triglycerides are the main constituents of body fat in humans and other animals, as well as vegetable fat. They are also present in the blood to enable the bidirectional transference of adipose fat and blood glucose from the liver, and are a major component of human skin oils (Wikipedia). De novo biosynthesis of triglycerides is also known as the phosphatidic acid pathway, and it is mainly associated with the liver and adipose tissue. All membrane-localized enzymes are coloured dark green in the image. First, dihydroxyacetone phosphate (or glycerone phosphate) from glycolysis is used by the cytosolic enzyme glycerol-3-phosphate dehydrogenase [NAD(+)] to synthesize sn-glycerol 3-phosphate. Second, the mitochondrial outer membrane enzyme glycerol-3-phosphate acyltransferase esterifies an acyl-group to the sn-1 position of sn-glycerol 3-phosphate to form 1-acyl-sn-glycerol 3-phosphate (lysophosphatidic acid or LPA). The next three steps are localized to the endoplasmic reticulum membrane. The enzyme 1-acyl-sn-glycerol-3-phosphate acyltransferase converts LPA into phosphatidic acid (1,2-diacyl-sn-glycerol 3-phosphate) by esterifying an acyl-group to the sn-2 position of the glycerol backbone. Next, magnesium-dependent phosphatidate phosphatase catalyzes the conversion of phosphatidic acid into diacylglycerol. Last, the enzyme diacylglycerol O-acyltransferase synthesizes triacylglycerol from diacylglycerol and a fatty acyl-CoA.

Steps
1. NADH + Dihydroxyacetone phosphate + Hydrogen Ion => NAD + Glycerol 3-phosphate; catalysed by Glycerol-3-phosphate dehydrogenase [NAD(+)], cytoplasmic (GPD1)
2. Decanoyl-CoA + Glycerol 3-phosphate => Coenzyme A + LPA(10:0/0:0); catalysed by Dihydroxyacetone phosphate acyltransferase (GNPAT)
3. Transport: LPA(10:0/0:0) [Mitochondrial Outer Membrane] => LPA(10:0/0:0) [Endoplasmic Reticulum Membrane]
4. Heptadecanoyl-CoA + LPA(10:0/0:0) => Coenzyme A + PA(10:0/17:0); catalysed by 1-acyl-sn-glycerol-3-phosphate acyltransferase alpha (AGPAT1)
5. PA(10:0/17:0) + Water => DG(10:0/17:0/0:0) + Phosphate; catalysed by Lipin 1 (LPIN1)
6. DG(10:0/17:0/0:0) + Isononadecanoyl-CoA => Coenzyme A + TG(10:0/17:0/i-19:0); catalysed by Diacylglycerol O-acyltransferase 1 (DGAT1)

Linked pathways
Glycolysis via Dihydroxyacetone phosphate

Proteins
Glycerol-3-phosphate dehydrogenase [NAD(+)], cytoplasmic (GPD1, Q5EA88); Dihydroxyacetone phosphate acyltransferase (GNPAT, A4IF87); Lipin 1 (LPIN1, E1BPE8); Diacylglycerol O-acyltransferase 1 (DGAT1, Q8MK44); 1-acyl-sn-glycerol-3-phosphate acyltransferase alpha (AGPAT1, Q95JH2)

Metabolites
Coenzyme A; DG(10:0/17:0/0:0); Decanoyl-CoA; Dihydroxyacetone phosphate; Glycerol 3-phosphate; Heptadecanoyl-CoA; Hydrogen Ion; Isononadecanoyl-CoA; LPA(10:0/0:0); NAD; NADH; PA(10:0/17:0); Phosphate; TG(10:0/17:0/i-19:0); Water

Pathway: De Novo Triacylglycerol Biosynthesis TG(10:0/17:0/i-19:0) (SMP0108655, PW109697)